Folate biosynthesis - Porphyromonas gingivalis ATCC 33277
KEGG pathway pgn00790
Organism: Porphyromonas gingivalis ATCC 33277 (Prokaryotes > Bacteria > Bacteroidota > Porphyromonas)
The steps and any description are KEGG's general ones. This genome's genes are matched to them by orthology.
Class: Metabolism > Metabolism of cofactors and vitamins

## Tetrahydrofolate biosynthesis, GTP => THF (module M00126, complete in this genome)
(1) GTP => Formamidopyrimidine nucleoside triphosphate. GTP + H2O <=> Formamidopyrimidine nucleoside triphosphate (R00428, EC 3.5.4.16). Catalysed by GTP cyclohydrolase IA: PGN_0667.
(2) Formamidopyrimidine nucleoside triphosphate => 2,5-Diaminopyrimidine nucleoside triphosphate. Formamidopyrimidine nucleoside triphosphate + H2O <=> 2,5-Diaminopyrimidine nucleoside triphosphate + Formate (R05046, EC 3.5.4.16). Catalysed by GTP cyclohydrolase IA: PGN_0667.
(3) 2,5-Diaminopyrimidine nucleoside triphosphate <=> 2,5-Diamino-6-(5'-triphosphoryl-3',4'-trihydroxy-2'-oxopentyl)-amino-4-oxopyrimidine (R05048, EC 3.5.4.16). Catalysed by GTP cyclohydrolase IA: PGN_0667.
(4) 2,5-Diamino-6-(5'-triphosphoryl-3',4'-trihydroxy-2'-oxopentyl)-amino-4-oxopyrimidine => 7,8-Dihydroneopterin 3'-triphosphate. 7,8-Dihydroneopterin 3'-triphosphate + H2O <=> 2,5-Diamino-6-(5'-triphosphoryl-3',4'-trihydroxy-2'-oxopentyl)-amino-4-oxopyrimidine (R04639, EC 3.5.4.16). Catalysed by GTP cyclohydrolase IA: PGN_0667.
(5) 7,8-Dihydroneopterin 3'-triphosphate => Dihydroneopterin phosphate. Reaction R04638. No gene is listed for this step.
(6) Dihydroneopterin phosphate => 7,8-Dihydroneopterin. Reaction R04621. No gene is listed for this step.
Alternative to steps 5-6: 7,8-Dihydroneopterin 3'-triphosphate => 7,8-Dihydroneopterin. 7,8-Dihydroneopterin 3'-triphosphate + 3 H2O <=> 7,8-Dihydroneopterin + 3 Orthophosphate (R04620, EC 3.1.3.1). Catalysed by alkaline phosphatase: PGN_1049.
(7) 7,8-Dihydroneopterin => 6-(Hydroxymethyl)-7,8-dihydropterin. 7,8-Dihydroneopterin <=> Glycolaldehyde + 6-(Hydroxymethyl)-7,8-dihydropterin (R03504, EC 4.1.2.25). Catalysed by 7,8-dihydroneopterin aldolase/epimerase/oxygenase: PGN_0143.
(8) 6-(Hydroxymethyl)-7,8-dihydropterin => 6-Hydroxymethyl-7,8-dihydropterin diphosphate. ATP + 6-(Hydroxymethyl)-7,8-dihydropterin <=> AMP + 6-Hydroxymethyl-7,8-dihydropterin diphosphate (R03503, EC 2.7.6.3). Catalysed by 2-amino-4-hydroxy-6-hydroxymethyldihydropteridine diphosphokinase: PGN_0568.
(9) From the product of step 7: 6-(Hydroxymethyl)-7,8-dihydropterin => Dihydropteroate. 6-(Hydroxymethyl)-7,8-dihydropterin + 4-Aminobenzoate <=> Dihydropteroate + H2O (R03066, EC 2.5.1.15). Catalysed by dihydropteroate synthase: PGN_0522.
(10) From the product of step 8: 6-Hydroxymethyl-7,8-dihydropterin diphosphate => Dihydropteroate. 6-Hydroxymethyl-7,8-dihydropterin diphosphate + 4-Aminobenzoate <=> Diphosphate + Dihydropteroate (R03067, EC 2.5.1.15). Catalysed by dihydropteroate synthase: PGN_0522.
(11) Dihydropteroate => Dihydrofolate. ATP + Dihydropteroate + L-Glutamate <=> ADP + Orthophosphate + Dihydrofolate (R02237, EC 6.3.2.12, 6.3.2.17). Catalysed by dihydrofolate synthase / folylpolyglutamate synthase: PGN_1505.
(12) Dihydrofolate <=> Tetrahydrofolate. Tetrahydrofolate + NAD+ <=> Dihydrofolate + NADH + H+ (R00936, EC 1.5.1.3). Catalysed by dihydrofolate reductase: PGN_2061. Alternatively: Tetrahydrofolate + NADP+ <=> Dihydrofolate + NADPH + H+ (R00939, EC 1.5.1.3). Catalysed by dihydrofolate reductase: PGN_2061.

## PreQ1 biosynthesis, GTP => 7-Aminomethyl-7-deazaguanine (module M00988, complete in this genome)
(1) GTP => Formamidopyrimidine nucleoside triphosphate. Reaction R00428 (PGN_0667), as in step 1 of module M00126.
(2) Formamidopyrimidine nucleoside triphosphate => 2,5-Diaminopyrimidine nucleoside triphosphate. Reaction R05046 (PGN_0667), as in step 2 of module M00126.
(3) 2,5-Diaminopyrimidine nucleoside triphosphate => 2,5-Diamino-6-(5'-triphosphoryl-3',4'-trihydroxy-2'-oxopentyl)-amino-4-oxopyrimidine. Reaction R05048 (PGN_0667), as in step 3 of module M00126.
(4) 2,5-Diamino-6-(5'-triphosphoryl-3',4'-trihydroxy-2'-oxopentyl)-amino-4-oxopyrimidine => 7,8-Dihydroneopterin 3'-triphosphate. Reaction R04639 (PGN_0667), as in step 4 of module M00126.
(5) 7,8-Dihydroneopterin 3'-triphosphate => 6-Carboxy-5,6,7,8-tetrahydropterin. 7,8-Dihydroneopterin 3'-triphosphate + H2O <=> 6-Carboxy-5,6,7,8-tetrahydropterin + Acetaldehyde + Triphosphate (R09959, EC 4.1.2.50). Catalysed by 6-pyruvoyltetrahydropterin/6-carboxytetrahydropterin synthase: PGN_1298.
(6) 6-Carboxy-5,6,7,8-tetrahydropterin => 7-Carboxy-7-carbaguanine. 6-Carboxy-5,6,7,8-tetrahydropterin <=> 7-Carboxy-7-carbaguanine + Ammonia (R10002, EC 4.3.99.3). Catalysed by 7-carboxy-7-deazaguanine synthase: PGN_1297.
(7) 7-Carboxy-7-carbaguanine => 7-Cyano-7-carbaguanine. 2 ATP + Ammonia + 7-Carboxy-7-carbaguanine <=> 2 AMP + 2 Diphosphate + 7-Cyano-7-carbaguanine (R09978, EC 6.3.4.20). Catalysed by 7-cyano-7-deazaguanine synthase: PGN_1098.
(8) 7-Cyano-7-carbaguanine => 7-Aminomethyl-7-carbaguanine. 7-Aminomethyl-7-carbaguanine + 2 NADP+ <=> 7-Cyano-7-carbaguanine + 2 NADPH + 2 H+ (R07605, EC 1.7.1.13). Catalysed by 7-cyano-7-deazaguanine reductase: PGN_1136.

## Further reactions
GTP => 2,5-Diamino-6-(5-phospho-D-ribosylamino)pyrimidin-4(3H)-one. GTP + 4 H2O <=> Formate + 2,5-Diamino-6-(5-phospho-D-ribosylamino)pyrimidin-4(3H)-one + 2 Orthophosphate (R00425, EC 3.5.4.25). Catalysed by 3,4-dihydroxy 2-butanone 4-phosphate synthase / GTP cyclohydrolase II: PGN_0643.
7,8-Dihydroneopterin 3'-triphosphate => 6-Pyruvoyltetrahydropterin. 7,8-Dihydroneopterin 3'-triphosphate <=> 6-Pyruvoyltetrahydropterin + Triphosphate (R04286, EC 4.2.3.12). Catalysed by 6-pyruvoyltetrahydropterin/6-carboxytetrahydropterin synthase: PGN_1298.
7,8-Dihydroneopterin => 7,8-Dihydroxanthopterin. 7,8-Dihydroneopterin + Oxygen <=> 7,8-Dihydroxanthopterin + Formate + Glycolaldehyde (R11037, EC 1.13.11.81). Catalysed by 7,8-dihydroneopterin aldolase/epimerase/oxygenase: PGN_0143.
7,8-Dihydroneopterin <=> 7,8-Dihydromonapterin (R11073, EC 5.1.99.8). Catalysed by 7,8-dihydroneopterin aldolase/epimerase/oxygenase: PGN_0143.
Dihydrofolate <=> Folate. Dihydrofolate + NAD+ <=> Folate + NADH + H+ (R02235, EC 1.5.1.3). Catalysed by dihydrofolate reductase: PGN_2061.
Folate => Tetrahydrofolate. Tetrahydrofolate + 2 NAD+ <=> Folate + 2 NADH + 2 H+ (R00937, EC 1.5.1.3). Catalysed by dihydrofolate reductase: PGN_2061.
Tetrahydrofolate <=> THF-L-glutamate. ATP + Tetrahydrofolate + L-Glutamate <=> ADP + Orthophosphate + THF-L-glutamate (R00942, EC 6.3.2.17). Catalysed by dihydrofolate synthase / folylpolyglutamate synthase: PGN_1505.
Folate => Tetrahydrofolate. Tetrahydrofolate + 2 NADP+ <=> Folate + 2 NADPH + 2 H+ (R00940, EC 1.5.1.3). Catalysed by dihydrofolate reductase: PGN_2061.
Dihydrofolate <=> Folate. Dihydrofolate + NADP+ <=> Folate + NADPH + H+ (R02236, EC 1.5.1.3). Catalysed by dihydrofolate reductase: PGN_2061.
7,8-Dihydrobiopterin => Tetrahydrobiopterin. Tetrahydrobiopterin + NADP+ <=> 7,8-Dihydrobiopterin + NADPH + H+ (R11765, EC 1.5.1.3). Catalysed by dihydrofolate reductase: PGN_2061.
Chorismate => 4-Amino-4-deoxychorismate. Chorismate + L-Glutamine <=> 4-Amino-4-deoxychorismate + L-Glutamate (R01716, EC 2.6.1.85). Catalysed by para-aminobenzoate synthetase component I: PGN_1332.
4-Amino-4-deoxychorismate => 4-Aminobenzoate. 4-Amino-4-deoxychorismate <=> 4-Aminobenzoate + Pyruvate (R05553, EC 4.1.3.38). Catalysed by 4-amino-4-deoxychorismate lyase: PGN_1333.
THF-polyglutamate <=> THF-polyglutamate. ATP + THF-polyglutamate(n) + L-Glutamate <=> ADP + Orthophosphate + THF-polyglutamate(n+1) (R04241, EC 6.3.2.17). Catalysed by dihydrofolate synthase / folylpolyglutamate synthase: PGN_1505.

## Modules complete in this genome
Tetrahydrofolate biosynthesis, GTP => THF (M00126)
PreQ1 biosynthesis, GTP => 7-Aminomethyl-7-deazaguanine (M00988)
